One subsystem of output_orthofinder_from_HS (PaulineGHG/aucomana), a genome-scale metabolic model of an organism or community that the file does not name: 5 reactions and 11 genes.

reaction | equation | compartment | EC | gene rule | PMID
ribonucleoside-diphosphate reductase | CDP + a reduced thioredoxin → dCDP + an oxidized thioredoxin + H2O | cytosol | - | (EC042_2873) or (EC042_2475) or (EC042_2982) or (EC042_2474) or (EC042_2874) | -
dUTP diphosphatase | dUTP + H2O → H+ + dUMP + diphosphate | cytosol | - | EC042_3946 | -
thymidylate synthase | a 5,10-methylenetetrahydrofolate + dUMP → dTMP + a 7,8-dihydrofolate | cytosol | - | EC042_3024 | -
flagellar L-ring protein FlgH | ATP + dTMP → ADP + dTDP | cytosol | - | (EC042_1146 and EC042_0271) or (EC042_1168) or (EC042_1112) | -
ribonucleoside-diphosphate reductase | UDP + a reduced thioredoxin → dUDP + an oxidized thioredoxin + H2O | cytosol | - | (EC042_2873) or (EC042_2475) or (EC042_2982) or (EC042_2474) or (EC042_2874) | -

Genes: EC042_2873, EC042_2475, EC042_2982, EC042_2474, EC042_2874, EC042_1146, EC042_0271, EC042_1168, EC042_1112, EC042_3946, EC042_3024

Subsystem: pyrimidine deoxyribonucleotides de novo biosynthesis I